A KEGG organism pathway
Organism: Campylobacter coli FB1 (Prokaryotes > Bacteria > Campylobacterota > Campylobacter) (part 2 of 5)
Derived from the reference map by orthology, which does not show that the pathway is active here.

## Reaction sequence 12
4) N-Acetyl-alpha-D-glucosamine 1-phosphate <=> UDP-N-acetyl-alpha-D-glucosamine. UTP + N-Acetyl-alpha-D-glucosamine 1-phosphate <=> Diphosphate + UDP-N-acetyl-alpha-D-glucosamine (R00416, EC 2.7.7.23). Catalysed by bifunctional UDP-N-acetylglucosamine pyrophosphorylase / glucosamine-1-phosphate N-acetyltransferase: glmU.
5) UDP-N-acetyl-alpha-D-glucosamine <=> UDP-N-acetyl-3-(1-carboxyvinyl)-D-glucosamine. Phosphoenolpyruvate + UDP-N-acetyl-alpha-D-glucosamine <=> UDP-N-acetyl-3-(1-carboxyvinyl)-D-glucosamine + Orthophosphate (R00660, EC 2.5.1.7). Catalysed by UDP-N-acetylglucosamine 1-carboxyvinyltransferase: murA (VC76_04470).
6) UDP-N-acetyl-3-(1-carboxyvinyl)-D-glucosamine <=> UDP-N-acetylmuramate. UDP-N-acetylmuramate + NAD+ <=> UDP-N-acetyl-3-(1-carboxyvinyl)-D-glucosamine + NADH + H+ (R03191, EC 1.3.1.98). Catalysed by UDP-N-acetylmuramate dehydrogenase: murB (VC76_08330). Alternatively: UDP-N-acetylmuramate + NADP+ <=> UDP-N-acetyl-3-(1-carboxyvinyl)-D-glucosamine + NADPH + H+ (R03192, EC 1.3.1.98). Catalysed by UDP-N-acetylmuramate dehydrogenase: murB.

## Reaction sequence 13
1) Chorismate <=> Anthranilate. Chorismate + Ammonia <=> Anthranilate + Pyruvate + H2O (R00985, EC 4.1.3.27). Catalysed by anthranilate synthase component I: trpE (VC76_01825); anthranilate synthase/phosphoribosyltransferase: trpGD (VC76_01830). Alternatively: Chorismate + L-Glutamine <=> Anthranilate + Pyruvate + L-Glutamate (R00986, EC 4.1.3.27). Catalysed by anthranilate synthase component I: trpE; anthranilate synthase/phosphoribosyltransferase: trpGD.
2) Anthranilate <=> N-(5-Phospho-D-ribosyl)anthranilate. N-(5-Phospho-D-ribosyl)anthranilate + Diphosphate <=> Anthranilate + 5-Phospho-alpha-D-ribose 1-diphosphate (R01073, EC 2.4.2.18). Catalysed by anthranilate synthase/phosphoribosyltransferase: trpGD.
3) N-(5-Phospho-D-ribosyl)anthranilate <=> 1-(2-Carboxyphenylamino)-1-deoxy-D-ribulose 5-phosphate (R03509, EC 5.3.1.24). Catalysed by phosphoribosylanthranilate isomerase: trpC_1 (VC76_01835).
4) 1-(2-Carboxyphenylamino)-1-deoxy-D-ribulose 5-phosphate <=> Indoleglycerol phosphate. 1-(2-Carboxyphenylamino)-1-deoxy-D-ribulose 5-phosphate <=> Indoleglycerol phosphate + CO2 + H2O (R03508, EC 4.1.1.48). Catalysed by indole-3-glycerol phosphate synthase: trpC_2 (VC76_02620).
5) Indoleglycerol phosphate <=> L-Tryptophan. L-Serine + Indoleglycerol phosphate <=> L-Tryptophan + D-Glyceraldehyde 3-phosphate + H2O (R02722, EC 4.2.1.20). Catalysed by tryptophan synthase alpha chain: trpA (VC76_01845); tryptophan synthase beta chain: trpB (VC76_01840).

## Reaction sequence 14
1) L-Aspartate <=> 4-Phospho-L-aspartate. Reaction R00480 (lysC), as in step 1 of reaction sequence 4.
2) 4-Phospho-L-aspartate <=> L-Aspartate 4-semialdehyde. Reaction R02291 (asd), as in step 2 of reaction sequence 4.
3) L-Aspartate 4-semialdehyde <=> L-Homoserine. L-Homoserine + NAD+ <=> L-Aspartate 4-semialdehyde + NADH + H+ (R01773, EC 1.1.1.3). Catalysed by homoserine dehydrogenase: hom (VC76_07985). Alternatively: L-Homoserine + NADP+ <=> L-Aspartate 4-semialdehyde + NADPH + H+ (R01775, EC 1.1.1.3). Catalysed by homoserine dehydrogenase: hom.
4) L-Homoserine <=> O-Phospho-L-homoserine. ATP + L-Homoserine <=> ADP + O-Phospho-L-homoserine (R01771, EC 2.7.1.39). Catalysed by homoserine kinase: thrB (VC76_08065).
5) O-Phospho-L-homoserine <=> L-Threonine. O-Phospho-L-homoserine + H2O <=> L-Threonine + Orthophosphate (R01466, EC 4.2.3.1). Catalysed by threonine synthase: thrC (VC76_03945).

## Reaction sequence 15
1) UDP-N-acetyl-alpha-D-glucosamine <=> UDP-2-acetamido-2,6-dideoxy-beta-L-arabino-hexos-4-ulose. UDP-N-acetyl-alpha-D-glucosamine <=> UDP-2-acetamido-2,6-dideoxy-beta-L-arabino-hexos-4-ulose + H2O (R09697, EC 4.2.1.115). Catalysed by UDP-N-acetylglucosamine 4,6-dehydratase: pseB (VC76_06490).
2) UDP-2-acetamido-2,6-dideoxy-beta-L-arabino-hexos-4-ulose <=> UDP-4-amino-4,6-dideoxy-N-acetyl-beta-L-altrosamine. UDP-4-amino-4,6-dideoxy-N-acetyl-beta-L-altrosamine + 2-Oxoglutarate <=> UDP-2-acetamido-2,6-dideoxy-beta-L-arabino-hexos-4-ulose + L-Glutamate (R09825, EC 2.6.1.92). Catalysed by UDP-4-amino-4,6-dideoxy-L-N-acetyl-beta-L-altrosamine transaminase: pseC (VC76_06495).
3) UDP-4-amino-4,6-dideoxy-N-acetyl-beta-L-altrosamine <=> UDP-2,4-bis(acetamido)-2,4,6-trideoxy-beta-L-altropyranose. UDP-4-amino-4,6-dideoxy-N-acetyl-beta-L-altrosamine + Acetyl-CoA <=> UDP-2,4-bis(acetamido)-2,4,6-trideoxy-beta-L-altropyranose + CoA (R09842, EC 2.3.1.202). Catalysed by UDP-4-amino-4,6-dideoxy-N-acetyl-beta-L-altrosamine N-acetyltransferase: pseH (VC76_06605).
4) UDP-2,4-bis(acetamido)-2,4,6-trideoxy-beta-L-altropyranose <=> 2,4-Bis(acetamido)-2,4,6-trideoxy-beta-L-altropyranose. UDP-2,4-bis(acetamido)-2,4,6-trideoxy-beta-L-altropyranose + H2O <=> 2,4-Bis(acetamido)-2,4,6-trideoxy-beta-L-altropyranose + UDP (R09834, EC 3.6.1.57). Catalysed by UDP-2,4-diacetamido-2,4,6-trideoxy-beta-L-altropyranose hydrolase: pseG (VC76_06600).
5) 2,4-Bis(acetamido)-2,4,6-trideoxy-beta-L-altropyranose <=> Pseudaminic acid. 2,4-Bis(acetamido)-2,4,6-trideoxy-beta-L-altropyranose + Phosphoenolpyruvate + H2O <=> Pseudaminic acid + Orthophosphate (R09841, EC 2.5.1.97). Catalysed by pseudaminic acid synthase: pseI (VC76_06635).
6) Pseudaminic acid <=> CMP-pseudaminic acid. Pseudaminic acid + CTP <=> CMP-pseudaminic acid + Diphosphate (R09843, EC 2.7.7.81). Catalysed by pseudaminic acid cytidylyltransferase: legF_1 (VC76_06595).

## Reaction sequence 16
1) IMP <=> Xanthosine 5'-phosphate. IMP + NAD+ + H2O <=> Xanthosine 5'-phosphate + NADH + H+ (R01130, EC 1.1.1.205). Catalysed by IMP dehydrogenase: guaB (VC76_05170).
2) Xanthosine 5'-phosphate <=> GMP. ATP + Xanthosine 5'-phosphate + Ammonia <=> AMP + Diphosphate + GMP (R01230, EC 6.3.5.2). Catalysed by GMP synthase (glutamine-hydrolysing): guaA (VC76_06210). Alternatively: ATP + Xanthosine 5'-phosphate + L-Glutamine + H2O <=> AMP + Diphosphate + GMP + L-Glutamate (R01231, EC 6.3.5.2). Catalysed by GMP synthase (glutamine-hydrolysing): guaA.
3) GMP <=> GDP. ATP + GMP <=> ADP + GDP (R00332, EC 2.7.4.8). Catalysed by guanylate kinase: gmk (VC76_05785).
4) GDP <=> GTP. ATP + GDP <=> ADP + GTP (R00330, EC 2.7.4.6). Catalysed by nucleoside-diphosphate kinase: ndk.

## Reaction sequence 17
1) UMP <=> UDP. ATP + UMP <=> ADP + UDP (R00158, EC 2.7.4.22). Catalysed by uridylate kinase: pyrH (VC76_02955).
2) UDP <=> UTP. ATP + UDP <=> ADP + UTP (R00156, EC 2.7.4.6). Catalysed by nucleoside-diphosphate kinase: ndk.
3) UTP <=> CTP. ATP + UTP + Ammonia <=> ADP + Orthophosphate + CTP (R00571, EC 6.3.4.2). Catalysed by CTP synthase: pyrG (VC76_00135). Alternatively: ATP + UTP + L-Glutamine + H2O <=> ADP + Orthophosphate + CTP + L-Glutamate (R00573, EC 6.3.4.2). Catalysed by CTP synthase: pyrG.
4) CTP <=> CDP. ATP + CDP <=> ADP + CTP (R00570, EC 2.7.4.6). Catalysed by nucleoside-diphosphate kinase: ndk.

## Reaction sequence 18
1) Sedoheptulose 7-phosphate <=> D-glycero-beta-D-manno-Heptose 7-phosphate (R05645, EC 5.3.1.28). Catalysed by D-sedoheptulose 7-phosphate isomerase: gmhA1 (VC76_05660).
2) D-glycero-beta-D-manno-Heptose 7-phosphate <=> D-glycero-beta-D-manno-Heptose 1,7-bisphosphate. ATP + D-glycero-beta-D-manno-Heptose 7-phosphate <=> ADP + D-glycero-beta-D-manno-Heptose 1,7-bisphosphate (R05646, EC 2.7.1.167). Catalysed by D-beta-D-heptose 7-phosphate kinase / D-beta-D-heptose 1-phosphate adenosyltransferase: hldE (VC76_05665).
3) D-glycero-beta-D-manno-Heptose 1,7-bisphosphate <=> D-glycero-beta-D-manno-Heptose 1-phosphate. D-glycero-beta-D-manno-Heptose 1,7-bisphosphate + H2O <=> D-glycero-beta-D-manno-Heptose 1-phosphate + Orthophosphate (R05647, EC 3.1.3.82). Catalysed by D-glycero-D-manno-heptose 1,7-bisphosphate phosphatase: gmhB (VC76_05675).
4) D-glycero-beta-D-manno-Heptose 1-phosphate <=> ADP-D-glycero-beta-D-manno-heptose. ATP + D-glycero-beta-D-manno-Heptose 1-phosphate <=> Diphosphate + ADP-D-glycero-beta-D-manno-heptose (R05644, EC 2.7.7.70). Catalysed by D-beta-D-heptose 7-phosphate kinase / D-beta-D-heptose 1-phosphate adenosyltransferase: hldE.
5) ADP-D-glycero-beta-D-manno-heptose <=> ADP-L-glycero-beta-D-manno-heptose (R05176, EC 5.1.3.20). Catalysed by ADP-L-glycero-D-manno-heptose 6-epimerase: hldD (VC76_05670).

## Reaction sequence 19
1) D-Fructose 6-phosphate + D-Glyceraldehyde 3-phosphate <=> D-Erythrose 4-phosphate + D-Xylulose 5-phosphate (R01067, EC 2.2.1.1). Catalysed by transketolase: tktA (VC76_00555).
2) D-Erythrose 4-phosphate + D-Fructose 6-phosphate <=> Sedoheptulose 7-phosphate + D-Glyceraldehyde 3-phosphate. Sedoheptulose 7-phosphate + D-Glyceraldehyde 3-phosphate <=> D-Erythrose 4-phosphate + D-Fructose 6-phosphate (R08575, EC 2.2.1.2). Catalysed by transaldolase: tal (VC76_01460).
3) Sedoheptulose 7-phosphate + D-Glyceraldehyde 3-phosphate <=> D-Ribose 5-phosphate + D-Xylulose 5-phosphate (R01641, EC 2.2.1.1). Catalysed by transketolase: tktA.
4) D-Xylulose 5-phosphate <=> D-Ribulose 5-phosphate. D-Ribulose 5-phosphate <=> D-Xylulose 5-phosphate (R01529, EC 5.1.3.1). Catalysed by ribulose-phosphate 3-epimerase: rpe (VC76_02360).
5) D-Ribulose 5-phosphate <=> D-Ribose 5-phosphate. D-Ribose 5-phosphate <=> D-Ribulose 5-phosphate (R01056, EC 5.3.1.6). Catalysed by ribose 5-phosphate isomerase B: rpiB (VC76_04660).

## Reaction sequence 20
1) Pantothenate <=> D-4'-Phosphopantothenate. ATP + Pantothenate <=> ADP + D-4'-Phosphopantothenate (R03018, EC 2.7.1.33). Catalysed by type III pantothenate kinase: coaX (VC76_02065).
2) D-4'-Phosphopantothenate <=> (R)-4'-Phosphopantothenoyl-L-cysteine. CTP + D-4'-Phosphopantothenate + L-Cysteine <=> CMP + Diphosphate + (R)-4'-Phosphopantothenoyl-L-cysteine (R04231, EC 6.3.2.5). Catalysed by phosphopantothenoylcysteine decarboxylase / phosphopantothenate---cysteine ligase: coaBC (VC76_03980).
3) (R)-4'-Phosphopantothenoyl-L-cysteine <=> Pantetheine 4'-phosphate. (R)-4'-Phosphopantothenoyl-L-cysteine <=> Pantetheine 4'-phosphate + CO2 (R03269, EC 4.1.1.36). Catalysed by phosphopantothenoylcysteine decarboxylase / phosphopantothenate---cysteine ligase: coaBC.
4) Pantetheine 4'-phosphate <=> Dephospho-CoA. ATP + Pantetheine 4'-phosphate <=> Diphosphate + Dephospho-CoA (R03035, EC 2.7.7.3). Catalysed by pantetheine-phosphate adenylyltransferase: coaD (VC76_03710).
5) Dephospho-CoA <=> CoA. ATP + Dephospho-CoA <=> ADP + CoA (R00130, EC 2.7.1.24). Catalysed by dephospho-CoA kinase: coaE (VC76_07545).

## Reaction sequence 21
1) Pimeloyl-[acyl-carrier protein] <=> 8-Amino-7-oxononanoate. Pimeloyl-[acyl-carrier protein] + L-Alanine <=> 8-Amino-7-oxononanoate + Acyl-carrier protein + CO2 (R10124, EC 2.3.1.47). Catalysed by 8-amino-7-oxononanoate synthase: bioF (VC76_01615).
2) New starting compound: Pimeloyl-CoA <=> 8-Amino-7-oxononanoate. Pimeloyl-CoA + L-Alanine <=> 8-Amino-7-oxononanoate + CoA + CO2 (R03210, EC 2.3.1.47). Catalysed by 8-amino-7-oxononanoate synthase: bioF.
3) 8-Amino-7-oxononanoate <=> 7,8-Diaminononanoate. S-Adenosyl-L-methionine + 8-Amino-7-oxononanoate <=> S-Adenosyl-4-methylthio-2-oxobutanoate + 7,8-Diaminononanoate (R03231, EC 2.6.1.62). Catalysed by adenosylmethionine---8-amino-7-oxononanoate aminotransferase: bioA (VC76_01625).
4) 7,8-Diaminononanoate <=> Dethiobiotin. ATP + 7,8-Diaminononanoate + CO2 <=> ADP + Orthophosphate + Dethiobiotin (R03182, EC 6.3.3.3). Catalysed by dethiobiotin synthetase: bioD (VC76_01630).
5) Dethiobiotin <=> Biotin. Dethiobiotin + Sulfur donor + 2 S-Adenosyl-L-methionine + 2 e- + 2 H+ <=> Biotin + 2 L-Methionine + 2 5'-Deoxyadenosine (R01078, EC 2.8.1.6). Catalysed by biotin synthase: bioB (VC76_08360).

## Reaction sequence 22
1) GTP <=> (8S)-3',8-Cyclo-7,8-dihydroguanosine 5'-triphosphate. GTP + S-Adenosyl-L-methionine + Reduced acceptor <=> (8S)-3',8-Cyclo-7,8-dihydroguanosine 5'-triphosphate + 5'-Deoxyadenosine + L-Methionine + Acceptor (R09394, EC 4.1.99.22). Catalysed by GTP 3',8-cyclase: moaA_2 (VC76_07925).
2) (8S)-3',8-Cyclo-7,8-dihydroguanosine 5'-triphosphate <=> Precursor Z. (8S)-3',8-Cyclo-7,8-dihydroguanosine 5'-triphosphate + H2O <=> Precursor Z + Diphosphate (R11372, EC 4.6.1.17). Catalysed by cyclic pyranopterin monophosphate synthase: moaC (VC76_01295).
3) Precursor Z <=> Molybdopterin. Precursor Z + 2 Thiocarboxy-[sulfur-carrier protein] <=> Molybdopterin + 2 Sulfur-carrier protein (R09395, EC 2.8.1.12). Catalysed by molybdopterin synthase catalytic subunit: moaE (VC76_07505).
4) Molybdopterin <=> Adenylated molybdopterin. ATP + Molybdopterin <=> Diphosphate + Adenylated molybdopterin (R09726, EC 2.7.7.75). Catalysed by molybdopterin adenylyltransferase: mog (VC76_03560).
5) Adenylated molybdopterin <=> Molybdoenzyme molybdenum cofactor. Adenylated molybdopterin + Molybdate <=> Molybdoenzyme molybdenum cofactor + AMP + H2O (R09735, EC 2.10.1.1). Catalysed by molybdopterin molybdotransferase: moeA_1 (VC76_04475), moeA_2 (VC76_07510).

## Reaction sequence 23
1) Chorismate <=> 3-[(1-Carboxyvinyl)oxy]benzoate. Chorismate <=> 3-[(1-Carboxyvinyl)oxy]benzoate + H2O (R10666, EC 4.2.1.151). Catalysed by chorismate dehydratase: VC76_06450.
2) 3-[(1-Carboxyvinyl)oxy]benzoate <=> 6-Amino-6-deoxyfutalosine. S-Adenosyl-L-methionine + 3-[(1-Carboxyvinyl)oxy]benzoate + H2O <=> 6-Amino-6-deoxyfutalosine + L-Methionine + HCO3- (R10667, EC 2.5.1.120). Catalysed by aminodeoxyfutalosine synthase: mqnE_2 (VC76_06860).
3) 6-Amino-6-deoxyfutalosine <=> Dehypoxanthine futalosine. 6-Amino-6-deoxyfutalosine + H2O <=> Dehypoxanthine futalosine + Adenine (R10668, EC 3.2.2.30). Catalysed by adenosylhomocysteine/aminodeoxyfutalosine nucleosidase: pfs (VC76_08155).
4) Dehypoxanthine futalosine <=> Cyclic dehypoxanthine futalosine. Dehypoxanthine futalosine + S-Adenosyl-L-methionine <=> Cyclic dehypoxanthine futalosine + 5'-Deoxyadenosine + L-Methionine (R08588, EC 1.21.98.1). Catalysed by cyclic dehypoxanthinyl futalosine synthase: mqnE_1 (VC76_02415).
5) Cyclic dehypoxanthine futalosine <=> 1,4-Dihydroxy-6-naphthoate. Cyclic dehypoxanthine futalosine <=> 1,4-Dihydroxy-6-naphthoate + Glycerone (R08589, EC 4.1.99.29). Catalysed by 5,8-dihydroxy-2-naphthoate synthase: mqnD (VC76_08320).

## Reaction sequence 24
1) IMP <=> N6-(1,2-Dicarboxyethyl)-AMP. GTP + IMP + L-Aspartate <=> GDP + Orthophosphate + N6-(1,2-Dicarboxyethyl)-AMP (R01135, EC 6.3.4.4). Catalysed by adenylosuccinate synthase: purA (VC76_07405).
2) N6-(1,2-Dicarboxyethyl)-AMP <=> AMP. N6-(1,2-Dicarboxyethyl)-AMP <=> Fumarate + AMP (R01083, EC 4.3.2.2). Catalysed by adenylosuccinate lyase: purB (VC76_00115).
3) AMP <=> ADP. ATP + AMP <=> 2 ADP (R00127, EC 2.7.4.3). Catalysed by adenylate kinase: adk (VC76_03210).
4) ADP <=> ATP. ATP + NDP <=> ADP + Nucleoside triphosphate (R00331, EC 2.7.4.6). Catalysed by nucleoside-diphosphate kinase: ndk.

## Reaction sequence 25
1) D-Ribulose 5-phosphate <=> D-Arabinose 5-phosphate. D-Arabinose 5-phosphate <=> D-Ribulose 5-phosphate (R01530, EC 5.3.1.13). Catalysed by arabinose-5-phosphate isomerase: kdsD (VC76_07125).
2) D-Arabinose 5-phosphate <=> 3-Deoxy-D-manno-octulosonate 8-phosphate. 3-Deoxy-D-manno-octulosonate 8-phosphate + Orthophosphate <=> Phosphoenolpyruvate + D-Arabinose 5-phosphate + H2O (R03254, EC 2.5.1.55). Catalysed by 2-dehydro-3-deoxyphosphooctonate aldolase (KDO 8-P synthase): kdsA (VC76_02015).
3) 3-Deoxy-D-manno-octulosonate 8-phosphate <=> 3-Deoxy-D-manno-octulosonate. 3-Deoxy-D-manno-octulosonate 8-phosphate + H2O <=> 3-Deoxy-D-manno-octulosonate + Orthophosphate (R03350, EC 3.1.3.45). Catalysed by 3-deoxy-D-manno-octulosonate 8-phosphate phosphatase (KDO 8-P phosphatase): kdsC (VC76_03250).
4) 3-Deoxy-D-manno-octulosonate <=> CMP-3-deoxy-D-manno-octulosonate. CTP + 3-Deoxy-D-manno-octulosonate <=> Diphosphate + CMP-3-deoxy-D-manno-octulosonate (R03351, EC 2.7.7.38). Catalysed by 3-deoxy-manno-octulosonate cytidylyltransferase (CMP-KDO synthetase): kdsB (VC76_03950).

## Reaction sequence 26
1) 3-Methyl-2-oxobutanoic acid + Acetyl-CoA <=> alpha-Isopropylmalate. alpha-Isopropylmalate + CoA <=> Acetyl-CoA + 3-Methyl-2-oxobutanoic acid + H2O (R01213, EC 2.3.3.13). Catalysed by 2-isopropylmalate synthase: VC76_02835, leuA (VC76_08560).
2) alpha-Isopropylmalate => (2R,3S)-3-Isopropylmalate. alpha-Isopropylmalate <=> 2-Isopropylmaleate + H2O (R03968, EC 4.2.1.33). Catalysed by 3-isopropylmalate/(R)-2-methylmalate dehydratase large subunit: leuC (VC76_08550); 3-isopropylmalate/(R)-2-methylmalate dehydratase small subunit: leuD1 (VC76_08545). Then: (2R,3S)-3-Isopropylmalate <=> 2-Isopropylmaleate + H2O (R04001, EC 4.2.1.33). Catalysed by 3-isopropylmalate/(R)-2-methylmalate dehydratase large subunit: leuC; 3-isopropylmalate/(R)-2-methylmalate dehydratase small subunit: leuD1.
3) (2R,3S)-3-Isopropylmalate <=> 4-Methyl-2-oxopentanoate. (2R,3S)-3-Isopropylmalate + NAD+ <=> (2S)-2-Isopropyl-3-oxosuccinate + NADH + H+ (R04426, EC 1.1.1.85). Catalysed by 3-isopropylmalate dehydrogenase: leuB (VC76_08555). Then: 4-Methyl-2-oxopentanoate + CO2 <=> (2S)-2-Isopropyl-3-oxosuccinate (R01652). Non-enzymatic.

## Reaction sequence 27 (genes listed for only part of it)
1) Acetyl-CoA <=> Malonyl-CoA. ATP + Acetyl-CoA + HCO3- <=> ADP + Orthophosphate + Malonyl-CoA (R00742, EC 6.4.1.2). Catalysed by acetyl-CoA carboxylase, biotin carboxylase subunit: accC (VC76_06475); acetyl-CoA carboxylase carboxyl transferase subunit alpha: accA (VC76_02310); acetyl-CoA carboxylase carboxyl transferase subunit beta: accD (VC76_08100); acetyl-CoA carboxylase biotin carboxyl carrier protein: accB (VC76_06480).
2) Malonyl-CoA <=> Malonyl-[acyl-carrier protein]. Malonyl-CoA + Acyl-carrier protein <=> CoA + Malonyl-[acyl-carrier protein] (R01626, EC 2.3.1.39). Catalysed by [acyl-carrier-protein] S-malonyltransferase: fabD (VC76_08160).
3) From the substrate of step 1: Acetyl-CoA <=> Acetyl-[acyl-carrier protein]. Reaction R01624. No gene is listed for this step.
4) Acetyl-[acyl-carrier protein] + Malonyl-[acyl-carrier protein] <=> Acetoacetyl-[acp]. Reaction R04355 (fabF), as in step 1 of reaction sequence 1.
Alternative to steps 3-4: Acetyl-CoA + Malonyl-[acyl-carrier protein] <=> Acetoacetyl-[acp]. Acetyl-CoA + Malonyl-[acyl-carrier protein] <=> Acetoacetyl-[acp] + CoA + CO2 (R10707, EC 2.3.1.180). Catalysed by 3-oxoacyl-[acyl-carrier-protein] synthase III: fabH_1 (VC76_01740), fabH_2 (VC76_06530), fabHA (VC76_06585).

## Reaction sequence 28
1) GDP-mannose <=> GDP-4-dehydro-6-deoxy-D-mannose. GDP-mannose <=> GDP-4-dehydro-6-deoxy-D-mannose + H2O (R00888, EC 4.2.1.47). Catalysed by GDPmannose 4,6-dehydratase: gmd (VC76_05635).
2) GDP-4-dehydro-6-deoxy-D-mannose <=> GDP-4-dehydro-3,6-dideoxy-alpha-D-mannose. GDP-4-dehydro-6-deoxy-D-mannose + L-Glutamate <=> GDP-4-dehydro-3,6-dideoxy-alpha-D-mannose + 2-Oxoglutarate + Ammonia (R11409, EC 4.2.1.168). Catalysed by GDP-4-dehydro-6-deoxy-alpha-D-mannose 3-dehydratase: arnB (VC76_05625).
3) GDP-4-dehydro-3,6-dideoxy-alpha-D-mannose <=> GDP-beta-L-colitose. GDP-beta-L-colitose + NAD+ <=> GDP-4-dehydro-3,6-dideoxy-alpha-D-mannose + NADH + H+ (R10420, EC 1.1.1.356). Catalysed by GDP-L-colitose synthase: fcl (VC76_05630). Alternatively: GDP-beta-L-colitose + NADP+ <=> GDP-4-dehydro-3,6-dideoxy-alpha-D-mannose + NADPH + H+ (R10421, EC 1.1.1.356). Catalysed by GDP-L-colitose synthase: fcl.

## Reaction sequence 29
1) 3-Phospho-D-glycerate <=> 3-Phosphonooxypyruvate. 3-Phospho-D-glycerate + NAD+ <=> 3-Phosphonooxypyruvate + NADH + H+ (R01513, EC 1.1.1.95). Catalysed by D-3-phosphoglycerate dehydrogenase / 2-oxoglutarate reductase: serA (VC76_04500).
2) 3-Phosphonooxypyruvate <=> O-Phospho-L-serine. O-Phospho-L-serine + 2-Oxoglutarate <=> 3-Phosphonooxypyruvate + L-Glutamate (R04173, EC 2.6.1.52). Catalysed by phosphoserine aminotransferase: serC (VC76_01735).
3) O-Phospho-L-serine <=> L-Serine. O-Phospho-L-serine + H2O <=> L-Serine + Orthophosphate (R00582, EC 3.1.3.3). Catalysed by phosphoserine phosphatase: serB (VC76_01465).

## Reaction sequence 30
1) L-Glutamate <=> L-Glutamyl 5-phosphate. ATP + L-Glutamate <=> ADP + L-Glutamyl 5-phosphate (R00239, EC 2.7.2.11). Catalysed by glutamate 5-kinase: proB (VC76_08265).
2) L-Glutamyl 5-phosphate <=> L-Glutamate 5-semialdehyde. L-Glutamate 5-semialdehyde + Orthophosphate + NADP+ <=> L-Glutamyl 5-phosphate + NADPH + H+ (R03313, EC 1.2.1.41). Catalysed by glutamate-5-semialdehyde dehydrogenase: proA (VC76_02880).
3) L-Glutamate 5-semialdehyde <=> (S)-1-Pyrroline-5-carboxylate. L-Glutamate 5-semialdehyde <=> (S)-1-Pyrroline-5-carboxylate + H2O (R03314). Non-enzymatic.
4) (S)-1-Pyrroline-5-carboxylate <=> L-Proline. L-Proline + NADP+ <=> (S)-1-Pyrroline-5-carboxylate + NADPH + H+ (R01251, EC 1.5.1.2). Catalysed by pyrroline-5-carboxylate reductase: proC (VC76_05275).

## Reaction sequence 31
1) Nitrate <=> Nitrite. Nitrite + Acceptor + H2O <=> Nitrate + Reduced acceptor (R00798, EC 1.7.99.-). Catalysed by nitrate reductase (cytochrome): napA (VC76_03780); nitrate reductase (cytochrome), electron transfer subunit: napB (VC76_03795). Alternatively: 2 Ferrocytochrome + Nitrate <=> 2 Ferricytochrome + Nitrite + H2O (R03071, EC 1.9.6.1). Catalysed by nitrate reductase (cytochrome): napA.
2) Nitrite <=> Ammonia. Ammonia + 2 H2O + 6 Ferricytochrome c <=> Nitrite + 6 Ferrocytochrome c + 6 H+ (R05712, EC 1.7.2.2). Catalysed by nitrite reductase (cytochrome c-552): nrfA (VC76_06805); cytochrome c nitrite reductase small subunit: nrfH (VC76_06810).

## Reaction sequence 32
1) Phosphatidate <=> CDP-diacylglycerol. CTP + Phosphatidate <=> Diphosphate + CDP-diacylglycerol (R01799, EC 2.7.7.41). Catalysed by phosphatidate cytidylyltransferase: cdsA (VC76_06750).
2) CDP-diacylglycerol <=> Phosphatidylserine. CDP-diacylglycerol + L-Serine <=> CMP + Phosphatidylserine (R01800, EC 2.7.8.8). Catalysed by CDP-diacylglycerol---serine O-phosphatidyltransferase: pcs (VC76_05475).
3) Phosphatidylserine <=> Phosphatidylethanolamine. Phosphatidylserine <=> Phosphatidylethanolamine + CO2 (R02055, EC 4.1.1.65). Catalysed by phosphatidylserine decarboxylase: psd (VC76_04105), VC76_05480.

## Reaction sequence 33
1) Carbamoyl phosphate + L-Ornithine <=> L-Citrulline. Carbamoyl phosphate + L-Ornithine <=> Orthophosphate + L-Citrulline (R01398, EC 2.1.3.3). Catalysed by ornithine carbamoyltransferase: argF (VC76_04805).
2) L-Citrulline + L-Aspartate <=> N-(L-Arginino)succinate. ATP + L-Citrulline + L-Aspartate <=> AMP + Diphosphate + N-(L-Arginino)succinate (R01954, EC 6.3.4.5). Catalysed by argininosuccinate synthase: argG (VC76_03315).
3) N-(L-Arginino)succinate <=> L-Arginine + Fumarate. N-(L-Arginino)succinate <=> Fumarate + L-Arginine (R01086, EC 4.3.2.1). Catalysed by argininosuccinate lyase: argH1 (VC76_04690).

## Reaction sequence 34
1) UDP-N-acetyl-alpha-D-glucosamine <=> UDP-2-acetamido-4-dehydro-2,6-dideoxyglucose. UDP-N-acetyl-alpha-D-glucosamine <=> UDP-2-acetamido-4-dehydro-2,6-dideoxyglucose + H2O (R10266, EC 4.2.1.135). Catalysed by UDP-N-acetylglucosamine 4,6-dehydratase: pglF (VC76_05500).
2) UDP-2-acetamido-4-dehydro-2,6-dideoxyglucose <=> UDP-2-acetamido-4-amino-2,4,6-trideoxy-alpha-D-glucose. UDP-2-acetamido-4-amino-2,4,6-trideoxy-alpha-D-glucose + 2-Oxoglutarate <=> UDP-2-acetamido-4-dehydro-2,6-dideoxyglucose + L-Glutamate (R04529, EC 2.6.1.34). Catalysed by UDP-N-acetylbacillosamine transaminase: pglE (VC76_05505).
3) UDP-2-acetamido-4-amino-2,4,6-trideoxy-alpha-D-glucose <=> UDP-N,N'-diacetylbacillosamine. UDP-2-acetamido-4-amino-2,4,6-trideoxy-alpha-D-glucose + Acetyl-CoA <=> UDP-N,N'-diacetylbacillosamine + CoA (R10099, EC 2.3.1.203). Catalysed by UDP-N-acetylbacillosamine N-acetyltransferase: pglD (VC76_05510).

## Reaction sequence 35
1) UDP-N,N'-diacetylbacillosamine <=> 2,4-Diacetamido-2,4,6-trideoxy-D-mannopyranose. UDP-N,N'-diacetylbacillosamine + H2O <=> UDP + 2,4-Diacetamido-2,4,6-trideoxy-D-mannopyranose (R10187, EC 3.2.1.184). Catalysed by GDP/UDP-N,N'-diacetylbacillosamine 2-epimerase (hydrolysing): legG (VC76_06665).
2) 2,4-Diacetamido-2,4,6-trideoxy-D-mannopyranose <=> N,N'-Diacetyllegionaminate. 2,4-Diacetamido-2,4,6-trideoxy-D-mannopyranose + Phosphoenolpyruvate + H2O <=> N,N'-Diacetyllegionaminate + Orthophosphate (R10304, EC 2.5.1.101). Catalysed by N,N'-diacetyllegionaminate synthase: legI (VC76_06660).
3) N,N'-Diacetyllegionaminate <=> CMP-N,N'-diacetyllegionaminate. CTP + N,N'-Diacetyllegionaminate <=> CMP-N,N'-diacetyllegionaminate + Diphosphate (R10182, EC 2.7.7.82). Catalysed by CMP-N,N'-diacetyllegionaminic acid synthase: legF_2 (VC76_06680).

## Reaction sequence 36
1) L-Serine <=> O-Acetyl-L-serine. L-Serine + Acetyl-CoA <=> O-Acetyl-L-serine + CoA (R00586, EC 2.3.1.30). Catalysed by serine O-acetyltransferase: cysE (VC76_03690).
2) O-Acetyl-L-serine + Hydrogen sulfide <=> L-Cysteine. O-Acetyl-L-serine + Hydrogen sulfide <=> L-Cysteine + Acetate (R00897, EC 2.5.1.47). Catalysed by cysteine synthase: cysK (VC76_04600).

## Reaction sequence 37
1) Acetyl-CoA <=> Acetyl phosphate. Acetyl-CoA + Orthophosphate <=> CoA + Acetyl phosphate (R00230, EC 2.3.1.8). Catalysed by phosphate acetyltransferase: pta (VC76_03380).
2) Acetyl phosphate <=> Acetate. ATP + Acetate <=> ADP + Acetyl phosphate (R00315, EC 2.7.2.1). Catalysed by acetate kinase: ackA (VC76_03385).

## Reaction sequence 38
1) L-Proline <=> (S)-1-Pyrroline-5-carboxylate. L-Proline + Quinone <=> (S)-1-Pyrroline-5-carboxylate + Hydroquinone (R01253, EC 1.5.5.2). Catalysed by RHH-type transcriptional regulator, proline utilization regulon repressor / proline dehydrogenase / delta 1-pyrroline-5-carboxylate dehydrogenase: putA (VC76_07430).
2) (S)-1-Pyrroline-5-carboxylate <=> L-Glutamate 5-semialdehyde. L-Glutamate 5-semialdehyde <=> (S)-1-Pyrroline-5-carboxylate + H2O (R03314). Non-enzymatic.
3) L-Glutamate 5-semialdehyde <=> L-Glutamate. L-Glutamate 5-semialdehyde + NADP+ + H2O <=> L-Glutamate + NADPH + H+ (R13148, EC 1.2.1.88). Catalysed by RHH-type transcriptional regulator, proline utilization regulon repressor / proline dehydrogenase / delta 1-pyrroline-5-carboxylate dehydrogenase: putA.

## Reaction sequence 39 (genes listed for only part of it)
1) Acetyl-CoA + Oxaloacetate <=> Citrate. Reaction R00351 (gltA, prpC), as in step 1 of reaction sequence 11.
2) Citrate <=> Isocitrate. Reaction R01325 (acnB), as in step 2 of reaction sequence 11. Then: Reaction R01900 (acnB), as in step 2 of reaction sequence 11. Alternatively: Reaction R01324 (acnB), as in step 2 of reaction sequence 11.
3) Isocitrate <=> 2-Oxoglutarate. Reaction R01899 (icd2), as in step 3 of reaction sequence 11. Then: Reaction R00268 (icd2), as in step 3 of reaction sequence 11. Alternatively: Reaction R00267 (icd2), as in step 3 of reaction sequence 11.
4) 2-Oxoglutarate + Enzyme N6-(lipoyl)lysine => [Dihydrolipoyllysine-residue succinyltransferase] S-succinyldihydrolipoyllysine. Reaction R00621 then R03316 or R01700. No gene is listed for this step.
5) [Dihydrolipoyllysine-residue succinyltransferase] S-succinyldihydrolipoyllysine => Succinyl-CoA + Enzyme N6-(dihydrolipoyl)lysine. Reaction R02570. No gene is listed for this step.
6) Enzyme N6-(dihydrolipoyl)lysine <=> Enzyme N6-(lipoyl)lysine. Reaction R07618. No gene is listed for this step.
Alternative to steps 4-5: 2-Oxoglutarate <=> Succinyl-CoA. 2 Reduced ferredoxin + Succinyl-CoA + CO2 + 2 H+ <=> 2 Oxidized ferredoxin + 2-Oxoglutarate + CoA (R01197, EC 1.2.7.11, 1.2.7.3). Catalysed by 2-oxoglutarate/2-oxoacid ferredoxin oxidoreductase subunit alpha: korA (VC76_02795); 2-oxoglutarate/2-oxoacid ferredoxin oxidoreductase subunit beta: korB (VC76_02800); 2-oxoglutarate ferredoxin oxidoreductase subunit delta: hydA_1 (VC76_02790); 2-oxoglutarate ferredoxin oxidoreductase subunit gamma: VC76_02805.
7) Succinyl-CoA <=> Succinate. ATP + Succinate + CoA <=> ADP + Orthophosphate + Succinyl-CoA (R00405, EC 6.2.1.5). Catalysed by succinyl-CoA synthetase alpha subunit: sucD (VC76_02785); succinyl-CoA synthetase beta subunit: sucC (VC76_02780).
8) Succinate <=> Fumarate. Quinone + Succinate <=> Hydroquinone + Fumarate (R02164, EC 1.3.5.1). Catalysed by succinate dehydrogenase flavoprotein subunit: frdA (VC76_02140); succinate dehydrogenase iron-sulfur subunit: frdB (VC76_02145); succinate dehydrogenase subunit C: frdC (VC76_02135).
9) Fumarate <=> (S)-Malate. (S)-Malate <=> Fumarate + H2O (R01082, EC 4.2.1.2). Catalysed by fumarate hydratase, class II: fumC (VC76_06845).
10) (S)-Malate <=> Oxaloacetate. (S)-Malate + NAD+ <=> Oxaloacetate + NADH + H+ (R00342, EC 1.1.1.37). Catalysed by malate dehydrogenase: mdh (VC76_02775). Alternatively: (S)-Malate + Quinone <=> Oxaloacetate + Hydroquinone (R00361, EC 1.1.5.4). Catalysed by malate dehydrogenase (quinone): mqo (VC76_02060).

## Reaction sequence 40 (genes listed for only part of it)
1) Acetyl-CoA <=> Pyruvate. 2 Reduced ferredoxin + Acetyl-CoA + CO2 + 2 H+ <=> 2 Oxidized ferredoxin + Pyruvate + CoA (R01196, EC 1.2.7.1, 1.2.7.11). Catalysed by 2-oxoglutarate/2-oxoacid ferredoxin oxidoreductase subunit alpha: korA; 2-oxoglutarate/2-oxoacid ferredoxin oxidoreductase subunit beta: korB; pyruvate-ferredoxin/flavodoxin oxidoreductase: nifJ (VC76_07285). Alternatively: Pyruvate + CoA + Oxidized flavodoxin <=> Acetyl-CoA + CO2 + Reduced flavodoxin (R10866, EC 1.2.8.1). Catalysed by pyruvate-ferredoxin/flavodoxin oxidoreductase: nifJ.
2) Pyruvate <=> Phosphoenolpyruvate. Reaction R00199 or R00206. No gene is listed for this step.
3) Phosphoenolpyruvate <=> Oxaloacetate. Reaction R00345. No gene is listed for this step.
Alternative to steps 2-3: Pyruvate <=> Oxaloacetate. ATP + Pyruvate + HCO3- <=> ADP + Orthophosphate + Oxaloacetate (R00344, EC 6.4.1.1). Catalysed by pyruvate carboxylase subunit A: cfiB (VC76_05045); pyruvate carboxylase subunit B: cfiA (VC76_04700).
4) Oxaloacetate <=> (S)-Malate. Reaction R00342 (mdh), as in step 10 of reaction sequence 39.
5) (S)-Malate <=> Fumarate. Reaction R01082 (fumC), as in step 9 of reaction sequence 39.
6) Fumarate <=> Succinate. Reaction R02164 (frdA, frdB, frdC), as in step 8 of reaction sequence 39.
7) Succinate <=> Succinyl-CoA. Reaction R00405 (sucD, sucC), as in step 7 of reaction sequence 39.
8) Succinyl-CoA <=> 2-Oxoglutarate. Reaction R01197 (korA, korB, hydA_1, VC76_02805), as in the alternative to steps 4-5 of reaction sequence 39.
9) 2-Oxoglutarate <=> Isocitrate. Reaction R00267 (icd2), as in step 3 of reaction sequence 11.
10) Isocitrate <=> cis-Aconitate. Reaction R01900 (acnB), as in step 2 of reaction sequence 11.

This pathway is Metabolic pathways - Campylobacter coli FB1.
KEGG pathway ccof01100
